Drug metabolism in Helicobacter pylori Hp P 62
Subsystem of AGORA2 Helicobacter pylori Hp P 62, a genome-scale metabolic model of Helicobacter pylori Hp P 62, version 2.01. It holds 4 reactions and 1 gene.
Reactions are grouped by the subsystem they have in other AGORA2 strains.

1. Chloramphenicol Microbiota nitroreduction
   Chloramphenicol + H+ + NADPH ⇌ H2O + NADP+ + Nitrosochloramphenicol  (cytoplasm)
   Genes: 992089.3.719.peg

2. Cytochrome Cbb3 oxidase (Ubiquinol), periplasmatic
   4 H+ [cytoplasm] + 0.5 O2 [cytoplasm] + Ubiquinol-8 [cytoplasm] → H2O [cytoplasm] + 4 H+ [periplasm] + Ubiquinone-8 [cytoplasm]

3. Clonazepam Microbiota nitroreduction
   Clonazepam + 3 H+ + 3 NADPH ⇌ 7-Aminoclonazepam + 2 H2O + 3 NADP+  (cytoplasm)
   Genes: 992089.3.719.peg

4. Nitrazepam Microbiota nitroreduction
   3 H+ + 3 NADPH + Nitrazepam, Benzalin, Neozepam ⇌ 7-Amino Nitrozepam + 2 H2O + 3 NADP+  (cytoplasm)
   Genes: 992089.3.719.peg